Path2Models BMID000000140859: Reactions with no subsystem (part 3 of 4)
Organism: Tannerella forsythia (strain ATCC 43037 / JCM 10827 / FDC 338)
551 reactions and 284 genes.

277. MNXR20784_i, EC 6.3.4.5
   H(+) + canavaninosuccinate + diphosphate(3-) + AMP ⇌ O-ureidohomoserine + ATP + L-aspartate(1-)  (intracellular)
   Genes: MetaCyc_GHRQ_1809_MONOMER

278. MNXR55084_i, EC 1.4.3.-, 1.4.3.16
   H(+) + succinate(2-) + Iminoaspartate ⇌ L-aspartate(1-) + fumarate(2-)  (intracellular)
   Genes: MetaCyc_GHRQ_584_MONOMER

279. succinate:acceptor oxidoreductase (MNXR56677_i), EC 1.3.99.1
   AH2 + fumarate(2-) ⇌ succinate(2-) + an oxidized electron acceptor  (intracellular)
   Genes: BFO_RS07150 [BFO_1636] or BFO_RS07155 [BFO_1637] or BFO_RS07160 [BFO_1638] or MetaCyc_GHRQ_1633_MONOMER

280. ammonia:acceptor oxidoreductase (MNXR56715_i), EC 1.7.99.1
   AH2 + hydroxylamine ⇌ NH4(+) + H2O + an oxidized electron acceptor  (intracellular)
   Genes: MetaCyc_GHRQ_1778_MONOMER

281. MNXR21397_i, EC 6.3.1.-
   H(+) + diphosphate(3-) + N-acetylmuramoyl-L-alanyl-D-isoglutaminyl-N-(β-D-asparaginyl)-L-lysyl-D-alanyl-D-alanine-diphosphoundecaprenyl-N-acetylglucosamine + AMP ⇌ N-acetylmuramoyl-L-alanyl-D-isoglutaminyl-N-(β-D-asparatyl)-L-lysyl-D-alanyl-D-alanine-diphosphoundecaprenyl-N-acetylglucosamine + NH4(+) + ATP  (intracellular)
   Genes: MetaCyc_GHRQ_1054_MONOMER

282. MNXR52112_i, EC 1.3.5.4
   succinate(2-) + a menaquinone ⇌ a menaquinol + fumarate(2-)  (intracellular)
   Genes: MetaCyc_GHRQ_1633_MONOMER

283. MNXR63934_i, EC 1.3.5.3
   protoporphyrinogen(2-) + 3 a menaquinone ⇌ 3 a menaquinol + Protoporphyrin  (intracellular)

284. MNXR22505_i, EC 4.3.2.1
   L-canavanine + fumarate(2-) ⇌ canavaninosuccinate  (intracellular)
   Genes: MetaCyc_GHRQ_472_MONOMER

285. MNXR9564_i, EC 1.14.11.34
   H(+) + N(omega)-hydroxyarginine + CO(2) + succinate(2-) ⇌ 2-oxoglutarate + dioxygen + L-argininium(1+)  (intracellular)

286. MNXR3069_i, EC 1.1.1.42
   D-threo-isocitrate(3-) + NADP(+) ⇌ CO(2) + 2-oxoglutarate + NADPH  (intracellular)
   Genes: MetaCyc_GHRQ_823_MONOMER

287. 2-oxoglutarate:oxygen oxidoreductase (decarboxylating, ethylene-forming) (MNXR9562_i), EC 1.13.12.19
   2 H(+) + 2-oxoglutarate + dioxygen ⇌ 3 CO(2) + H2O + ethene  (intracellular)

288. MNXR61508_i, EC 2.3.1.41
   CO(2) + a 3-oxoacyl-[acp] + holo-[acyl-carrier protein] ⇌ a malonyl-[acp] + acyl-[acyl-carrier protein]  (intracellular)
   Genes: MetaCyc_GHRQ_8_MONOMER

289. MNXR64038_i, EC 2.3.1.41
   a cis-docos-3-enoyl-[acp] + a malonyl-[acp] ⇌ a cis-delta5-3-oxo-C24:1-[acp] + CO(2) + holo-[acyl-carrier protein]  (intracellular)

290. MNXR38095_i, EC 2.3.1.129
   UDP-N-acetyl-alpha-D-glucosamine(2-) + an (3R)-3-hydroxymyristoyl-[acp] ⇌ UDP-3-O-[(3R)-3-hydroxytetradecanoyl]-N-acetyl-alpha-D-glucosamine + holo-[acyl-carrier protein]  (intracellular)

291. MNXR36854_i, EC 3.1.2.14
   H2O + an oleoyl-[acp] ⇌ oleate + holo-[acyl-carrier protein]  (intracellular)

292. MNXR64047_i, EC 2.3.1.41
   a cis-delta13-C32:1-[acp] + a malonyl-[acp] ⇌ a cis-delta15-3-oxo-C34:1-[acp] + CO(2) + holo-[acyl-carrier protein]  (intracellular)

293. MNXR64051_i, EC 1.1.1.100
   H(+) + a cis-delta15-3-oxo-C34:1-[acp] + NADPH ⇌ a cis-delta15-3-hydroxyC34:1-[acp] + NADP(+)  (intracellular)
   Genes: MetaCyc_GHRQ_1306_MONOMER or MetaCyc_GHRQ_2169_MONOMER

294. MNXR21508_i, EC 1.3.1.10
   H(+) + an enoylglutaryl-[acp] methyl ester + NADPH ⇌ a glutaryl-[acp] methyl ester + NADP(+)  (intracellular)
   Genes: MetaCyc_GHRQ_2369_MONOMER

295. MNXR37413_i, EC 2.3.1.41
   a 3-oxo-pimelyl-[acp] methyl ester + CO(2) + holo-[acyl-carrier protein] ⇌ a glutaryl-[acp] methyl ester + a malonyl-[acp]  (intracellular)

296. MNXR64034_i, EC 2.3.1.41
   a cis-delta11-C30:1-[acp] + a malonyl-[acp] ⇌ a cis-delta13-3-oxo-C32:1-[acp] + CO(2) + holo-[acyl-carrier protein]  (intracellular)

297. MNXR64039_i, EC 1.1.1.100
   H(+) + a cis-delta13-3-oxo-C32:1-[acp] + NADPH ⇌ a cis-delta13-3-hydroxyC32:1-[acp] + NADP(+)  (intracellular)
   Genes: MetaCyc_GHRQ_1306_MONOMER or MetaCyc_GHRQ_2169_MONOMER

298. MNXR24132_i, EC 1.3.1.10
   H(+) + a trans-Δ3-cis-Δ5-dodecenoyl-[acp] + NADPH ⇌ a cis-Δ5-dodecenoyl-[acp] + NADP(+)  (intracellular)
   Genes: MetaCyc_GHRQ_2369_MONOMER

299. MNXR37315_i, EC 2.3.1.41
   a 3-oxo-cis-Δ7-tetradecenoyl-[acp] + CO(2) + holo-[acyl-carrier protein] ⇌ a cis-Δ5-dodecenoyl-[acp] + a malonyl-[acp]  (intracellular)
   Genes: MetaCyc_GHRQ_8_MONOMER

300. MNXR64045_i, EC 2.3.1.41
   a cis-delta5-C24:1-[acp] + a malonyl-[acp] ⇌ a cis-delta7-3-oxo-C26:1-[acp] + CO(2) + holo-[acyl-carrier protein]  (intracellular)

301. MNXR64052_i, EC 1.1.1.100
   H(+) + a cis-delta7-3-oxo-C26:1-[acp] + NADPH ⇌ a cis-delta7-3-hydroxyC26:1-[acp] + NADP(+)  (intracellular)
   Genes: MetaCyc_GHRQ_1306_MONOMER or MetaCyc_GHRQ_2169_MONOMER

302. RXN3O-5293
   a stearoyl-[acp] + NADP(+) ⇌ a trans-octadec-2-enoyl-[acp] + NADPH + H(+)  (intracellular)

303. MNXR23934_i, EC 1.3.1.9
   H(+) + NADH(2-) + a trans-octadec-2-enoyl-[acp] ⇌ a stearoyl-[acp] + NAD(+)  (intracellular)

304. MNXR23952_i, EC 1.3.1.9
   H(+) + NADH(2-) + a trans dodec-2-enoyl-[acp] ⇌ a dodecanoyl-[acp] + NAD(+)  (intracellular)

305. MNXR23953_i, EC 1.3.1.9
   H(+) + NADH(2-) + a trans tetradec-2-enoyl-[acp] ⇌ a myristoyl-[acp] + NAD(+)  (intracellular)

306. MNXR37201_i, EC 2.3.1.-
   holo-[acyl-carrier protein] + Kdo2-lipid A(6-) ⇌ (KDO)2-(lauroyl)-lipid IVA + a myristoyl-[acp]  (intracellular)
   Genes: MetaCyc_GHRQ_643_MONOMER or MetaCyc_GHRQ_1308_MONOMER

307. MNXR37202_i, EC 2.3.1.-
   (KDO)2-(palmitoleoyl-myristoyl)-lipid A + holo-[acyl-carrier protein] ⇌ a myristoyl-[acp] + (KDO)2-(palmitoleoyl)-lipid IVA  (intracellular)
   Genes: MetaCyc_GHRQ_643_MONOMER or MetaCyc_GHRQ_1308_MONOMER

308. MNXR23954_i, EC 1.3.1.9
   H(+) + NADH(2-) + a trans hexadecenoyl-[acp] ⇌ a palmitoyl-[acp] + NAD(+)  (intracellular)

309. MNXR23948_i, EC 1.3.1.9
   H(+) + NADH(2-) + a crotonyl-[acp] ⇌ a butyryl-[acp] + NAD(+)  (intracellular)

310. RXN-14050
   1-pyrroline-3-hydroxy-5-carboxylate + NADP(+) + 2 H2O ⇌ NADPH + H(+) + 4-hydroxy-L-glutamate: C5H8NO5  (intracellular)
   Genes: MetaCyc_GHRQ_1361_MONOMER

311. MNXR5632_i, EC 1.1.1.-, 1.1.1.42
   H(+) + oxalatosuccinate(3-) + NADPH ⇌ D-threo-isocitrate(3-) + NADP(+)  (intracellular)

312. MNXR444_i, EC 4.2.1.3
   H2O + cis-aconitate(3-) ⇌ D-threo-isocitrate(3-)  (intracellular)

313. D-Gluconate:NADP+ 5-oxidoreductase (MNXR7181_i), EC 1.1.1.69
   H(+) + NADPH + 5-dehydro-D-gluconate ⇌ D-gluconate + NADP(+)  (intracellular)
   Genes: MetaCyc_GHRQ_2287_MONOMER

314. RXN-14014
   (4S)-4-hydroxy-2,3,4,5-tetrahydro-(2S)-dipicolinate + NADPH + H(+) ⇌ (S)-2,3,4,5-tetrahydrodipicolinate(2-) + NADP(+) + H2O  (intracellular)
   Genes: MetaCyc_GHRQ_1328_MONOMER

315. MNXR64075_i, EC 1.1.1.100
   H(+) + a cis,cis-delta11,23-3-oxo-C42:2-[acp] + NADPH ⇌ a cis,cis-delta11,23-3-hydroxyC42:2-[acp] + NADP(+)  (intracellular)
   Genes: MetaCyc_GHRQ_1306_MONOMER or MetaCyc_GHRQ_2169_MONOMER

316. MNXR23874_i, EC 1.1.1.100
   H(+) + NADPH + a 3-oxo-dodecanoyl-[acp] ⇌ a (R)-3-hydroxydodecanoyl-[acp] + NADP(+)  (intracellular)
   Genes: MetaCyc_GHRQ_1306_MONOMER or MetaCyc_GHRQ_2169_MONOMER

317. MNXR23875_i, EC 4.2.1.59
   H2O + a trans dodec-2-enoyl-[acp] ⇌ a (R)-3-hydroxydodecanoyl-[acp]  (intracellular)

318. MNXR23871_i, EC 1.1.1.100
   H(+) + NADPH + a 3-oxo-decanoyl-[acp] ⇌ NADP(+) + an (R)-3-hydroxydecanoyl-[acp]  (intracellular)
   Genes: MetaCyc_GHRQ_1306_MONOMER or MetaCyc_GHRQ_2169_MONOMER

319. MNXR20342_i, EC 4.2.1.59
   H2O + a trans-Δ2-decenoyl-[acp] ⇌ an (R)-3-hydroxydecanoyl-[acp]  (intracellular)

320. MNXR23868_i, EC 1.1.1.100
   H(+) + NADPH + a 3-oxo-octanoyl-[acp] ⇌ a (R)-3-hydroxyoctanoyl-[acp] + NADP(+)  (intracellular)
   Genes: MetaCyc_GHRQ_1306_MONOMER or MetaCyc_GHRQ_2169_MONOMER

321. MNXR20007_i, EC 4.2.1.59
   H2O + a trans oct-2-enoyl-[acp] ⇌ a (R)-3-hydroxyoctanoyl-[acp]  (intracellular)

322. MNXR23878_i, EC 1.1.1.100
   H(+) + NADPH + a 3-oxo-myristoyl-[acp] ⇌ NADP(+) + an (3R)-3-hydroxymyristoyl-[acp]  (intracellular)
   Genes: MetaCyc_GHRQ_1306_MONOMER or MetaCyc_GHRQ_2169_MONOMER

323. MNXR38093_i, EC 2.3.1.191
   H(+) + UDP-2,3-bis(3-hydroxytetradecanoyl)-D-glucosamine(2-) + holo-[acyl-carrier protein] ⇌ UDP-3-O-[(3R)-3-hydroxytetradecanoyl]-D-glucosamine(1-) + an (3R)-3-hydroxymyristoyl-[acp]  (intracellular)
   Genes: MetaCyc_GHRQ_1368_MONOMER

324. MNXR23879_i, EC 4.2.1.59
   H2O + a trans tetradec-2-enoyl-[acp] ⇌ an (3R)-3-hydroxymyristoyl-[acp]  (intracellular)

325. MNXR23888_i, EC 1.1.1.100
   H(+) + a 3-oxo-petroslinoyl-[acp] + NADPH ⇌ a (R)-3-hydroxypetroselinoyl-[acp] + NADP(+)  (intracellular)
   Genes: MetaCyc_GHRQ_1306_MONOMER or MetaCyc_GHRQ_2169_MONOMER

326. MNXR23889_i, EC 4.2.1.-
   a petrosel-2-enoyl-[acp] + H2O ⇌ a (R)-3-hydroxypetroselinoyl-[acp]  (intracellular)

327. MNXR21506_i, EC 1.1.1.100
   H(+) + a 3-oxo-glutaryl-[acp] methyl ester + NADPH ⇌ a 3R-hydroxyglutaryl-[acp] methyl ester + NADP(+)  (intracellular)
   Genes: MetaCyc_GHRQ_1306_MONOMER or MetaCyc_GHRQ_2169_MONOMER

328. MNXR21507_i, EC 4.2.1.59
   a 3R-hydroxyglutaryl-[acp] methyl ester ⇌ an enoylglutaryl-[acp] methyl ester + H2O  (intracellular)

329. MNXR64020_i, EC 2.3.1.41
   a cis-delta11-3-oxo-C30:1-[acp] + CO(2) + holo-[acyl-carrier protein] ⇌ a cis-delta9-C28:1-[acp] + a malonyl-[acp]  (intracellular)

330. MNXR64009_i, EC 2.3.1.41
   a cis-delta17-C36:1-[acp] + a malonyl-[acp] ⇌ a cis-delta19-3-oxo-C38:1-[acp] + CO(2) + holo-[acyl-carrier protein]  (intracellular)

331. MNXR64084_i, EC 2.3.1.41
   a cis-delta15-C34:1-[acp] + a malonyl-[acp] ⇌ a cis-delta17-3-oxo-C36:1-[acp] + CO(2) + holo-[acyl-carrier protein]  (intracellular)

332. MNXR64033_i, EC 2.3.1.41
   a cis-delta7-C26:1-[acp] + a malonyl-[acp] ⇌ a cis-delta9-3-oxo-C28:1-[acp] + CO(2) + holo-[acyl-carrier protein]  (intracellular)

333. MNXR64018_i, EC 2.3.1.41
   a cis-delta19-C38:1-[acp] + a malonyl-[acp] ⇌ a cis-delta21-3-oxo-C40:1-[acp] + CO(2) + holo-[acyl-carrier protein]  (intracellular)

334. MNXR9219_i, EC 2.1.1.196
   2 H(+) + S-adenosyl-L-methionine + cobalt-precorrin-7 ⇌ CO(2) + S-adenosyl-L-homocysteine + cobalt-precorrin-8x  (intracellular)

335. MNXR37818_i
   cobalt-precorrin-8x ⇌ cobyrinate  (intracellular)
   Genes: MetaCyc_GHRQ_2629_MONOMER

336. MNXR63614_i, EC 6.3.5.11
   2 H2O + 2 ATP + 2 L-glutamine zwitterion + cobyrinate ⇌ 3 H(+) + 2 ADP + 2 L-glutamate + 2 phosphate + cob(II)yrinic acid a,c diamide(4-)  (intracellular)
   Genes: MetaCyc_GHRQ_26_MONOMER

337. MNXR62101_i, EC 1.16.8.1
   3 H(+) + flavin mononucleotide + 2 cob(I)yrinate a,c-diamide ⇌ FMNH2 + 2 cob(II)yrinic acid a,c diamide(4-)  (intracellular)
   Genes: MetaCyc_GHRQ_2065_MONOMER

338. MNXR63001_i
   L-glutamate + N-acetylglutaminylglutamine amide ⇌ L-glutamine zwitterion + N-acetylglutaminylglutamine  (intracellular)
   Genes: MetaCyc_GHRQ_128_MONOMER

339. MNXR4115_i, EC 2.1.1.130
   H(+) + precorrin-3A(7-) + S-adenosyl-L-homocysteine ⇌ S-adenosyl-L-methionine + precorrin-2(7-)  (intracellular)
   Genes: MetaCyc_GHRQ_1393_MONOMER

340. MNXR6043_i, EC 2.1.1.107
   S-adenosyl-L-homocysteine + precorrin-2(7-) ⇌ S-adenosyl-L-methionine + precorrin-1(8-)  (intracellular)
   Genes: MetaCyc_GHRQ_2631_MONOMER

341. S-adenosyl-L-methionine:uroporphyrinogen-III C-methyltransferase (MNXR5475_i), EC 2.1.1.107
   H(+) + S-adenosyl-L-homocysteine + precorrin-1(8-) ⇌ S-adenosyl-L-methionine + uroporphyrinogen III(8-)  (intracellular)
   Genes: MetaCyc_GHRQ_2631_MONOMER

342. MNXR32316_i, EC 2.1.1.152
   H(+) + S-adenosyl-L-homocysteine + acetate + precorrin-6A ⇌ precorrin-5(8-) + S-adenosyl-L-methionine + H2O  (intracellular)

343. MNXR9218_i, EC 2.1.1.195
   2 H(+) + S-adenosyl-L-homocysteine + cobalt-precorrin-6A ⇌ S-adenosyl-L-methionine + cobalt-precorrin-5B  (intracellular)
   Genes: MetaCyc_GHRQ_2632_MONOMER

344. MNXR9226_i, EC 3.7.1.12
   H2O + cobalt-precorrin-5A ⇌ H(+) + cobalt-precorrin-5B + acetaldehyde  (intracellular)
   Genes: MetaCyc_GHRQ_2631_MONOMER

345. fluoroacetaldehyde:L-threonine aldehydetransferase (MNXR8202_i), EC 2.2.1.8
   4-fluoro-L-threonine zwitterion + acetaldehyde ⇌ L-threonine zwitterion + fluoroacetaldehyde  (intracellular)

346. MNXR21689_i
   fluoroacetaldehyde + glycerone phosphate ⇌ 5-fluoro-5-deoxy-d-ribulose-1-phosphate  (intracellular)

347. MNXR21688_i, EC 5.3.1.-
   5-fluoro-5-deoxy-D-ribose-1-phosphate ⇌ 5-fluoro-5-deoxy-d-ribulose-1-phosphate  (intracellular)

348. MNXR37815_i, EC 2.1.1.151
   H(+) + S-adenosyl-L-homocysteine + cobalt-precorrin-3 ⇌ S-adenosyl-L-methionine + cobalt-precorrin-2  (intracellular)
   Genes: MetaCyc_GHRQ_2629_MONOMER

349. MNXR63613_i, EC 4.99.1.3
   4 H(+) + cobalt-precorrin-2 ⇌ precorrin-2(7-) + Co(2+)  (intracellular)
   Genes: MetaCyc_GHRQ_2209_MONOMER

350. MNXR32575_i, EC 4.2.1.75
   H2O + uroporphyrinogen III(8-) ⇌ hydroxymethylbilane  (intracellular)
   Genes: MetaCyc_GHRQ_582_MONOMER

351. R03758 (MNXR731_i), EC 1.1.1.103
   2 H(+) + L-2-amino-3-oxobutanoate ⇌ ammonioacetone + CO(2)  (intracellular)

352. MNXR24112_i, EC 1.2.4.1
   H(+) + pyruvate + a [pyruvate dehydrogenase E2 protein] N6-lipoyl-L-lysine ⇌ CO(2) + a [pyruvate dehydrogenase E2 protein] N6-S-acetyldihydrolipoyl-L-lysine  (intracellular)

353. MNXR62612_i
   Thiamine diphosphate + a [pyruvate dehydrogenase E2 protein] N6-S-acetyldihydrolipoyl-L-lysine ⇌ a [pyruvate dehydrogenase E2 protein] N6-lipoyl-L-lysine + 2-Hydroxyethyl-ThPP  (intracellular)

354. MNXR20389_i, EC 1.4.4.2
   glycine + a [glycine-cleavage complex H protein] N6-lipoyl-L-lysine ⇌ a [glycine-cleavage complex H protein] N6-aminomethyldihydrolipoyl-L-lysine + CO(2)  (intracellular)

355. MNXR62388_i, EC 2.3.1.180
   a 3-oxo-glutaryl-[acp] methyl ester + CoA + CO(2) ⇌ a malonyl-[acp] + malonyl-CoA methyl ester  (intracellular)
   Genes: MetaCyc_GHRQ_484_MONOMER or MetaCyc_GHRQ_1068_MONOMER or MetaCyc_GHRQ_2170_MONOMER

356. MNXR22237_i, EC 3.1.1.1
   H2O + an all-trans-retinyl ester ⇌ oleate + all-trans-retinol  (intracellular)
   Genes: MetaCyc_GHRQ_1192_MONOMER

357. MNXR22261_i, EC 1.4.3.19
   H(+) + 2-iminoacetate + hydrogen peroxide ⇌ glycine + dioxygen  (intracellular)

358. Deoxynucleoside triphosphate:DNA deoxynucleotidyltransferase (MNXR59141_i), EC 2.7.7.31, 2.7.7.49, 2.7.7.7
   2'-deoxyribonucleoside triphosphate + DNA ⇌ diphosphate(3-) + DNA  (intracellular)
   Genes: MetaCyc_GHRQ_1000_MONOMER or MetaCyc_GHRQ_1718_MONOMER or MetaCyc_GHRQ_2382_MONOMER or MetaCyc_GHRQ_2747_MONOMER

359. MNXR61655_i, EC 3.1.26.4
   H2O + a RNA-DNA hybrid ⇌ DNA + a nucleoside monophosphate  (intracellular)
   Genes: MetaCyc_GHRQ_475_MONOMER or MetaCyc_GHRQ_1686_MONOMER

360. RXN0-7023
   RNase R degradation substrate RNA: + H2O ⇌ a nucleoside monophosphate + a diribonucleotide:  (intracellular)
   Genes: MetaCyc_GHRQ_706_MONOMER

361. MNXR38001_i, EC 3.1.13.5
   a tRNA precursor with a 5' extension and a short 3' extension ⇌ a tRNA precursor with a 5' extension + a nucleoside monophosphate  (intracellular)

362. MNXR37944_i, EC 3.1.13.1
   a tRNA precursor with a 5' extension and a long 3' trailer ⇌ a tRNA precursor with a 5' extension + a nucleoside monophosphate  (intracellular)
   Genes: MetaCyc_GHRQ_1107_MONOMER

363. MNXR24308_i, EC 3.1.26.5
   a tRNA precursor with a 5' extension ⇌ a single-stranded RNA + an uncharged tRNA  (intracellular)
   Genes: MetaCyc_GHRQ_1107_MONOMER or MetaCyc_GHRQ_2752_MONOMER

364. MNXR19661_i, EC 3.1.26.12
   RNase E degradation substrate mRNA ⇌ a single-stranded RNA  (intracellular)
   Genes: MetaCyc_GHRQ_1107_MONOMER or MetaCyc_GHRQ_2752_MONOMER

365. MNXR24321_i, EC 3.1.26.12
   RNase E mRNA processing substrate ⇌ RNase E processing product mRNA + a single-stranded RNA  (intracellular)
   Genes: MetaCyc_GHRQ_1107_MONOMER or MetaCyc_GHRQ_2752_MONOMER

366. MNXR19665_i, EC 3.1.26.5
   a tRNA precursor with a 5' extension and a short 3' extension ⇌ a single-stranded RNA + a tRNA precursor with a short 3' extension  (intracellular)
   Genes: MetaCyc_GHRQ_581_MONOMER or MetaCyc_GHRQ_1107_MONOMER or MetaCyc_GHRQ_2752_MONOMER

367. MNXR24322_i, EC 3.1.26.12
   5S rRNA + 2 a single-stranded RNA ⇌ 9S rRNA  (intracellular)
   Genes: MetaCyc_GHRQ_1107_MONOMER or MetaCyc_GHRQ_2752_MONOMER

368. MNXR19663_i, EC 3.1.26.3
   RNase III mRNA processing substrate ⇌ RNase III processing product mRNA + 2 a single-stranded RNA  (intracellular)
   Genes: MetaCyc_GHRQ_1090_MONOMER or MetaCyc_GHRQ_1107_MONOMER or MetaCyc_GHRQ_2752_MONOMER

369. MNXR24323_i, EC 3.1.26.12
   RNase G degradation substrate mRNA ⇌ 2 a single-stranded RNA  (intracellular)
   Genes: MetaCyc_GHRQ_1107_MONOMER or MetaCyc_GHRQ_2752_MONOMER

370. MNXR38002_i, EC 3.1.13.5
   a tRNA precursor with a short 3' extension ⇌ an uncharged tRNA + a nucleoside monophosphate  (intracellular)

371. MNXR38000_i, EC 2.7.7.56
   ribonucleoside diphosphate + an uncharged tRNA ⇌ a tRNA precursor with a short 3' extension + phosphate  (intracellular)
   Genes: MetaCyc_GHRQ_1466_MONOMER

372. MNXR62054_i, EC 3.6.1.9
   H2O + a dinucleotide (nucleic acid) ⇌ 2 H(+) + 2 a nucleoside monophosphate  (intracellular)
   Genes: MetaCyc_GHRQ_2890_MONOMER

373. 5'-ribonucleotide phosphohydrolase (MNXR36394_i), EC 3.1.3.31, 3.1.3.5
   H2O + a nucleoside monophosphate ⇌ ribonucleoside + phosphate  (intracellular)
   Genes: MetaCyc_GHRQ_1094_MONOMER or MetaCyc_GHRQ_1909_MONOMER

374. MNXR36848_i, EC 3.1.13.1
   a nucleoside monophosphate ⇌ RNase II degradation substrate mRNA  (intracellular)
   Genes: MetaCyc_GHRQ_1107_MONOMER or MetaCyc_GHRQ_2752_MONOMER

375. MNXR37998_i, EC 3.1.13.1
   a tRNA precursor with a 5' extension and a long 3' trailer ⇌ a tRNA precursor with a 5' extension and a short 3' extension + a nucleoside monophosphate  (intracellular)
   Genes: MetaCyc_GHRQ_1107_MONOMER or MetaCyc_GHRQ_2752_MONOMER

376. MNXR24313_i, EC 3.1.26.12
   a polycistronic tRNA precursor ⇌ a tRNA precursor with a 5' extension and a short 3' extension + a polycistronic tRNA precursor  (intracellular)
   Genes: MetaCyc_GHRQ_1107_MONOMER or MetaCyc_GHRQ_2752_MONOMER

377. MNXR37999_i, EC 2.7.7.56
   ribonucleoside diphosphate + a tRNA precursor with a 5' extension ⇌ a tRNA precursor with a 5' extension and a short 3' extension + phosphate  (intracellular)
   Genes: MetaCyc_GHRQ_1466_MONOMER

378. MNXR24306_i, EC 3.1.26.12
   a polycistronic tRNA precursor ⇌ a polycistronic tRNA precursor + a tRNA precursor with a 5' extension and a long 3' trailer  (intracellular)
   Genes: MetaCyc_GHRQ_1107_MONOMER or MetaCyc_GHRQ_2752_MONOMER

379. MNXR37948_i, EC 3.1.11.-
   DNA ⇌ a nucleoside monophosphate  (intracellular)
   Genes: MetaCyc_GHRQ_2383_MONOMER

380. MNXR61637_i, EC 3.1.11.6
   H2O + single-stranded DNA ⇌ a single-stranded oligodeoxyribonucleotide + a nucleoside monophosphate  (intracellular)
   Genes: MetaCyc_GHRQ_2308_MONOMER or MetaCyc_GHRQ_2309_MONOMER

381. MNXR63196_i, EC 6.3.4.19
   2 H(+) + diphosphate(3-) + AMP + a [tRNAIle2]-2-lysidine34 ⇌ a [tRNAIle2]-cytidine34 + ATP + L-lysinium(1+)  (intracellular)
   Genes: MetaCyc_GHRQ_2546_MONOMER

382. MNXR62071_i, EC 2.7.7.19
   ATP + messenger RNA ⇌ diphosphate(3-) + messenger RNA  (intracellular)
   Genes: MetaCyc_GHRQ_1466_MONOMER

383. MNXR62077_i, EC 6.2.1.17
   diphosphate(3-) + AMP + propanoyl-CoA ⇌ CoA + ATP + propionate  (intracellular)
   Genes: MetaCyc_GHRQ_174_MONOMER

384. MNXR63935_i, EC 2.5.1.75
   Dimethylallyl diphosphate + polynucleotide ⇌ diphosphate(3-) + a tRNA containing N6-dimethylallyladenosine  (intracellular)
   Genes: MetaCyc_GHRQ_256_MONOMER or MetaCyc_GHRQ_1364_MONOMER

385. MNXR55232_i
   2-Amino-4-hydroxy-6-hydroxymethyl-7,8-dihydropteridine diphosphate + 4-(β-D-ribofuranosyl)aminobenzene-5'-phosphate ⇌ 2 H(+) + diphosphate(3-) + 7,8-H2pterin-6-yl-methyl-4-(β-D-ribofuranosyl)aminobenzene 5'-phosphate  (intracellular)
   Genes: MetaCyc_GHRQ_1346_MONOMER

386. MNXR9881_i, EC 3.6.1.5
   2 H2O + CTP(3-) ⇌ H(+) + 2 H(+) + CMP + 2 phosphate  (intracellular)

387. MNXR64198_i
   thioredoxin ⇌ thioredoxin disulfide + 2 e(-)  (intracellular)

388. MNXR63926_i, EC 1.11.1.15
   thioredoxin + alkyl hydroperoxide ⇌ thioredoxin disulfide + H2O + a primary alcohol  (intracellular)
   Genes: MetaCyc_GHRQ_2549_MONOMER

389. phosphate-monoester phosphohydrolase (MNXR56440_i), EC 3.1.3.1, 3.1.3.2
   a primary alcohol + phosphate ⇌ phosphate monoester (0) + H2O  (intracellular)
   Genes: MetaCyc_GHRQ_780_MONOMER or MetaCyc_GHRQ_2508_MONOMER

390. MNXR61891_i, EC 3.2.1.31
   acceptor beta-D-glucuronoside + H2O ⇌ a primary alcohol + D-glucuronate  (intracellular)
   Genes: MetaCyc_GHRQ_1379_MONOMER

391. alpha-L-fucoside fucohydrolase (MNXR56524_i), EC 3.2.1.51
   H2O + alpha-L-fucoside ⇌ L-fucose + a primary alcohol  (intracellular)
   Genes: MetaCyc_GHRQ_2586_MONOMER

392. MNXR61450_i, EC 1.11.1.15
   [protein]-disulfide + H2O + a primary alcohol ⇌ alkyl hydroperoxide + 2 peptidyl-cysteine  (intracellular)
   Genes: MetaCyc_GHRQ_2549_MONOMER

393. MNXR61487_i, EC 2.1.1.63
   a DNA containing 6-O-methylguanine + peptidyl-cysteine ⇌ DNA (without 6-O-methylguanine) + a protein-S-methyl-L-cysteine  (intracellular)
   Genes: MetaCyc_GHRQ_161_MONOMER

394. Glycerophosphodiester glycerophosphohydrolase (MNXR59196_i), EC 3.1.4.46
   H2O + glycerol 1-phosphodiester ⇌ H(+) + sn-glycerol 3-phosphate(2-) + a primary alcohol  (intracellular)
   Genes: MetaCyc_GHRQ_549_MONOMER or MetaCyc_GHRQ_2539_MONOMER

395. MNXR63856_i
   sn-glycerol 1-phosphate(2-) + a diacylglycerol prolipoprotein ⇌ a prolipoprotein + sn-glycerol 3-phosphate(2-)  (intracellular)
   Genes: MetaCyc_GHRQ_759_MONOMER or MetaCyc_GHRQ_1805_MONOMER

396. MNXR61799_i, EC 3.4.23.36
   a prolipoprotein + H2O ⇌ a cleaved lipoprotein signal peptide + lipoprotein  (intracellular)
   Genes: MetaCyc_GHRQ_2783_MONOMER

397. MNXR61965_i, EC 5.3.1.12
   keto-D-fructuronate ⇌ D-glucuronate  (intracellular)
   Genes: MetaCyc_GHRQ_1154_MONOMER

398. 2'-Deoxyribonucleoside diphosphate:oxidized-thioredoxin 2'-oxidoreductase (MNXR7457_i), EC 1.17.4.1
   thioredoxin + ribonucleoside diphosphate ⇌ thioredoxin disulfide + H2O + 2'-deoxyribonucleoside diphosphate  (intracellular)
   Genes: MetaCyc_GHRQ_2076_MONOMER or MetaCyc_GHRQ_2077_MONOMER or MetaCyc_GHRQ_2353_MONOMER

399. MNXR20332_i, EC 5.3.3.8
   a cis-3-enoyl-CoA ⇌ a trans-2-enoyl-CoA  (intracellular)

400. MNXR24160_i, EC 2.8.1.7
   L-cysteine zwitterion + an L-cysteine desulfurase ⇌ L-alanine zwitterion + an [L-cysteine desulfurase]-S-sulfanyl-L-cysteine  (intracellular)
   Genes: MetaCyc_GHRQ_1682_MONOMER

401. MNXR22265_i
   AMP + an L-cysteine desulfurase + a thiocarboxy-adenylated-[ThiS-Protein] ⇌ an [L-cysteine desulfurase]-S-sulfanyl-L-cysteine + a carboxy-adenylated-[ThiS sulfur-carrier protein]  (intracellular)

402. MNXR22800_i
   2 a biotinylated [BCCP monomer] ⇌ a biotinylated [BCCP dimer]  (intracellular)

403. MNXR22557_i
   pyruvate + hydroxylamine ⇌ H2O + pyruvate oxime  (intracellular)

404. 3-isopropylmalate dehydratase (MNXR6217_i), EC 4.2.1.33
   (2S)-2-isopropylmalate(2-) ⇌ (2R,3S)-3-isopropylmalate(2-)  (intracellular)
   Genes: leuC [BFO_0820] or leuD [BFO_0822] or MetaCyc_GHRQ_819_MONOMER or MetaCyc_GHRQ_821_MONOMER

405. MNXR24228_i, EC 3.5.1.28
   GlcNAc-1,6-anhMurNAc-L-Ala-γ-D-Glu-DAP-D-Ala + H2O ⇌ N-acetyl-β-D-glucosamine(anhydrous)-N-acetylmuramate + L-alanyl-gamma-D-glutamyl-meso-diaminopimelate-D-alanine  (intracellular)
   Genes: MetaCyc_GHRQ_3207_MONOMER

406. MNXR22733_i, EC 3.5.4.9
   5,10-methenyl-tetrahydropteroyl-[γ-Glu](n) + H2O ⇌ an N10-formyl-tetrahydrofolate  (intracellular)
   Genes: MetaCyc_GHRQ_772_MONOMER

407. MNXR24544_i, EC 2.3.1.-
   a (R)-3-hydroxylignoceroyl-[acp] ⇌ a trans-tetracos-2-enoyl-[acp] + H2O  (intracellular)

408. MNXR24494_i, EC 2.3.1.-
   a (R)-3-hydroxyarachidoyl-[acp] ⇌ a trans-eicos-2-enoyl-[acp] + H2O  (intracellular)

409. beta-Lactamhydrolase (MNXR37040_i), EC 3.5.2.6
   beta-lactam + H2O ⇌ a substituted β-amino acid  (intracellular)
   Genes: MetaCyc_GHRQ_4_MONOMER or MetaCyc_GHRQ_2168_MONOMER

410. MNXR22021_i, EC 3.1.1.1
   H2O + salicyl-6-hydroxy-2-cyclohexene-on-oyl ⇌ H(+) + salicyl alcohol + 6-hydroxy-2-cyclohexen-one-carboxylate  (intracellular)
   Genes: MetaCyc_GHRQ_1192_MONOMER

411. MNXR22022_i, EC 3.1.1.1
   H2O + benzyl-6-hydroxy-2-cyclohexene-on-oyl ⇌ H(+) + benzyl alcohol + 6-hydroxy-2-cyclohexen-one-carboxylate  (intracellular)
   Genes: MetaCyc_GHRQ_1192_MONOMER

412. MNXR5372_i, EC 2.7.1.17
   H(+) + D-xylulose 5-phosphate(2-) + ADP ⇌ ATP + D-xylulose  (intracellular)
   Genes: MetaCyc_GHRQ_2655_MONOMER

413. MNXR32942_i, EC 5.3.1.5
   aldehydo-D-xylose ⇌ D-xylulose  (intracellular)
   Genes: MetaCyc_GHRQ_2656_MONOMER

414. MNXR61710_i, EC 3.2.1.49
   H2O + N-acetyl-α-D-glucosaminyl-[glycoprotein] ⇌ N-acetyl-alpha-D-galactosamine + MNXM39799_i  (intracellular)
   Genes: MetaCyc_GHRQ_764_MONOMER

415. MNXR63871_i
   ADP + single-stranded DNA + phosphate ⇌ a supercoiled duplex DNA + ATP  (intracellular)
   Genes: MetaCyc_GHRQ_1496_MONOMER or MetaCyc_GHRQ_1507_MONOMER or MetaCyc_GHRQ_1895_MONOMER or MetaCyc_GHRQ_2348_MONOMER or MetaCyc_GHRQ_3190_MONOMER

416. MNXR62209_i, EC 3.1.1.1
   H2O + methyl (-)-jasmonate ⇌ H(+) + methanol + jasmonate  (intracellular)
   Genes: MetaCyc_GHRQ_1192_MONOMER

417. MNXR21002_i, EC 3.1.1.1
   H(+) + methanol + indole-3-acetate ⇌ methyl indole-3-acetate + H2O  (intracellular)
   Genes: MetaCyc_GHRQ_1192_MONOMER

418. MNXR24752_i, EC 3.1.1.1
   H(+) + methanol + salicylate ⇌ methyl salicylate + H2O  (intracellular)
   Genes: MetaCyc_GHRQ_1192_MONOMER

419. MNXR20037_i, EC 5.3.3.14
   a cis-Δ3-decenoyl-[acp] ⇌ a trans-Δ2-decenoyl-[acp]  (intracellular)

420. MNXR2850_i, EC 5.3.1.12
   D-galacturonate ⇌ D-tagaturonate  (intracellular)
   Genes: MetaCyc_GHRQ_1154_MONOMER